Fatty acid biosynthesis - Bradyrhizobium sp. I71
KEGG pathway brai00061
Organism: Bradyrhizobium sp. I71 (Prokaryotes > Bacteria > Alphaproteobacteria > Bradyrhizobium)
Derived from the reference map by orthology, which does not show that the pathway is active here.
Only part of this genome's gene assignments is listed here.
Class: Metabolism > Lipid metabolism

Fatty acid biosynthesis, elongation (module M00083, complete in this genome)
Step 1: Acetyl-[acyl-carrier protein] + Malonyl-[acyl-carrier protein] => Acetoacetyl-[acp]. Acetyl-[acyl-carrier protein] + Malonyl-[acyl-carrier protein] <=> Acetoacetyl-[acp] + CO2 + Acyl-carrier protein (R04355, EC 2.3.1.179, 2.3.1.41). Catalysed by 3-oxoacyl-[acyl-carrier-protein] synthase I: fabB (FJV43_16040); 3-oxoacyl-[acyl-carrier-protein] synthase II: FJV43_32260.
Step 2: Acetoacetyl-[acp] <=> (3R)-3-Hydroxybutanoyl-[acyl-carrier protein]. (3R)-3-Hydroxybutanoyl-[acyl-carrier protein] + NADP+ <=> Acetoacetyl-[acp] + NADPH + H+ (R04533, EC 1.1.1.100). Catalysed by 3-oxoacyl-[acyl-carrier protein] reductase: FJV43_12950, FJV43_27100.
Step 3: (3R)-3-Hydroxybutanoyl-[acyl-carrier protein] <=> But-2-enoyl-[acyl-carrier protein]. (3R)-3-Hydroxybutanoyl-[acyl-carrier protein] <=> But-2-enoyl-[acyl-carrier protein] + H2O (R04428, EC 4.2.1.59). Catalysed by 3-hydroxyacyl-[acyl-carrier protein] dehydratase / trans-2-decenoyl-[acyl-carrier protein] isomerase: fabA (FJV43_16045).
Step 4: But-2-enoyl-[acyl-carrier protein] <=> Butyryl-[acp]. Butyryl-[acp] + NAD+ <=> But-2-enoyl-[acyl-carrier protein] + NADH + H+ (R04429, EC 1.3.1.9). Catalysed by enoyl-[acyl-carrier protein] reductase I: fabI (FJV43_16035), fabI (FJV43_26405), fabI (FJV43_26545). Alternatively: Butyryl-[acp] + NADP+ <=> But-2-enoyl-[acyl-carrier protein] + NADPH + H+ (R04430, EC 1.3.1.10). Catalysed by enoyl-[acyl-carrier protein] reductase I: fabI.
Step 5: Butyryl-[acp] + Malonyl-[acyl-carrier protein] => 3-Oxohexanoyl-[acp]. Butyryl-[acp] + Malonyl-[acyl-carrier protein] <=> 3-Oxohexanoyl-[acp] + CO2 + Acyl-carrier protein (R04952, EC 2.3.1.179, 2.3.1.41). Catalysed by 3-oxoacyl-[acyl-carrier-protein] synthase I: fabB; 3-oxoacyl-[acyl-carrier-protein] synthase II: FJV43_32260.
Step 6: 3-Oxohexanoyl-[acp] <=> (3R)-3-Hydroxyhexanoyl-[acyl-carrier protein]. (3R)-3-Hydroxyhexanoyl-[acyl-carrier protein] + NADP+ <=> 3-Oxohexanoyl-[acp] + NADPH + H+ (R04953, EC 1.1.1.100). Catalysed by 3-oxoacyl-[acyl-carrier protein] reductase: FJV43_12950, FJV43_27100.
Step 7: (3R)-3-Hydroxyhexanoyl-[acyl-carrier protein] <=> trans-Hex-2-enoyl-[acp]. (3R)-3-Hydroxyhexanoyl-[acyl-carrier protein] <=> trans-Hex-2-enoyl-[acp] + H2O (R04954, EC 4.2.1.59). Catalysed by 3-hydroxyacyl-[acyl-carrier protein] dehydratase / trans-2-decenoyl-[acyl-carrier protein] isomerase: fabA.
Step 8: trans-Hex-2-enoyl-[acp] <=> Hexanoyl-[acp]. Hexanoyl-[acp] + NAD+ <=> trans-Hex-2-enoyl-[acp] + NADH + H+ (R04955, EC 1.3.1.9). Catalysed by enoyl-[acyl-carrier protein] reductase I: fabI. Alternatively: Hexanoyl-[acp] + NADP+ <=> trans-Hex-2-enoyl-[acp] + NADPH + H+ (R04956, EC 1.3.1.10). Catalysed by enoyl-[acyl-carrier protein] reductase I: fabI.
Step 9: Hexanoyl-[acp] + Malonyl-[acyl-carrier protein] => 3-Oxooctanoyl-[acp]. Hexanoyl-[acp] + Malonyl-[acyl-carrier protein] <=> 3-Oxooctanoyl-[acp] + CO2 + Acyl-carrier protein (R04957, EC 2.3.1.179, 2.3.1.41). Catalysed by 3-oxoacyl-[acyl-carrier-protein] synthase I: fabB; 3-oxoacyl-[acyl-carrier-protein] synthase II: FJV43_32260.
Step 10: 3-Oxooctanoyl-[acp] <=> (3R)-3-Hydroxyoctanoyl-[acyl-carrier protein]. (3R)-3-Hydroxyoctanoyl-[acyl-carrier protein] + NADP+ <=> 3-Oxooctanoyl-[acp] + NADPH + H+ (R04536, EC 1.1.1.100). Catalysed by 3-oxoacyl-[acyl-carrier protein] reductase: FJV43_12950, FJV43_27100.
Step 11: (3R)-3-Hydroxyoctanoyl-[acyl-carrier protein] <=> trans-Oct-2-enoyl-[acp]. (3R)-3-Hydroxyoctanoyl-[acyl-carrier protein] <=> trans-Oct-2-enoyl-[acp] + H2O (R04537, EC 4.2.1.59). Catalysed by 3-hydroxyacyl-[acyl-carrier protein] dehydratase / trans-2-decenoyl-[acyl-carrier protein] isomerase: fabA.
Step 12: trans-Oct-2-enoyl-[acp] <=> Octanoyl-[acp]. Octanoyl-[acp] + NAD+ <=> trans-Oct-2-enoyl-[acp] + NADH + H+ (R04958, EC 1.3.1.9). Catalysed by enoyl-[acyl-carrier protein] reductase I: fabI. Alternatively: Octanoyl-[acp] + NADP+ <=> trans-Oct-2-enoyl-[acp] + NADPH + H+ (R04959, EC 1.3.1.10). Catalysed by enoyl-[acyl-carrier protein] reductase I: fabI.
Step 13: Octanoyl-[acp] + Malonyl-[acyl-carrier protein] => 3-Oxodecanoyl-[acp]. Octanoyl-[acp] + Malonyl-[acyl-carrier protein] <=> 3-Oxodecanoyl-[acp] + CO2 + Acyl-carrier protein (R04960, EC 2.3.1.179, 2.3.1.41). Catalysed by 3-oxoacyl-[acyl-carrier-protein] synthase I: fabB; 3-oxoacyl-[acyl-carrier-protein] synthase II: FJV43_32260.
Step 14: 3-Oxodecanoyl-[acp] <=> (3R)-3-Hydroxydecanoyl-[acyl-carrier protein]. (3R)-3-Hydroxydecanoyl-[acyl-carrier protein] + NADP+ <=> 3-Oxodecanoyl-[acp] + NADPH (R04534, EC 1.1.1.100). Catalysed by 3-oxoacyl-[acyl-carrier protein] reductase: FJV43_12950, FJV43_27100.
Step 15: (3R)-3-Hydroxydecanoyl-[acyl-carrier protein] <=> trans-Dec-2-enoyl-[acp]. (3R)-3-Hydroxydecanoyl-[acyl-carrier protein] <=> trans-Dec-2-enoyl-[acp] + H2O (R04535, EC 4.2.1.59). Catalysed by 3-hydroxyacyl-[acyl-carrier protein] dehydratase / trans-2-decenoyl-[acyl-carrier protein] isomerase: fabA.
Step 16: trans-Dec-2-enoyl-[acp] <=> Decanoyl-[acp]. Decanoyl-[acp] + NAD+ <=> trans-Dec-2-enoyl-[acp] + NADH + H+ (R04961, EC 1.3.1.9). Catalysed by enoyl-[acyl-carrier protein] reductase I: fabI. Alternatively: Decanoyl-[acp] + NADP+ <=> trans-Dec-2-enoyl-[acp] + NADPH + H+ (R04962, EC 1.3.1.10). Catalysed by enoyl-[acyl-carrier protein] reductase I: fabI.
Step 17: Decanoyl-[acp] + Malonyl-[acyl-carrier protein] => 3-Oxododecanoyl-[acp]. Decanoyl-[acp] + Malonyl-[acyl-carrier protein] <=> 3-Oxododecanoyl-[acp] + CO2 + Acyl-carrier protein (R04963, EC 2.3.1.179, 2.3.1.41). Catalysed by 3-oxoacyl-[acyl-carrier-protein] synthase I: fabB; 3-oxoacyl-[acyl-carrier-protein] synthase II: FJV43_32260.
Step 18: 3-Oxododecanoyl-[acp] <=> (3R)-3-Hydroxydodecanoyl-[acyl-carrier protein]. (3R)-3-Hydroxydodecanoyl-[acyl-carrier protein] + NADP+ <=> 3-Oxododecanoyl-[acp] + NADPH + H+ (R04964, EC 1.1.1.100). Catalysed by 3-oxoacyl-[acyl-carrier protein] reductase: FJV43_12950, FJV43_27100.
Step 19: (3R)-3-Hydroxydodecanoyl-[acyl-carrier protein] <=> trans-Dodec-2-enoyl-[acp]. (3R)-3-Hydroxydodecanoyl-[acyl-carrier protein] <=> trans-Dodec-2-enoyl-[acp] + H2O (R04965, EC 4.2.1.59). Catalysed by 3-hydroxyacyl-[acyl-carrier protein] dehydratase / trans-2-decenoyl-[acyl-carrier protein] isomerase: fabA.
Step 20: trans-Dodec-2-enoyl-[acp] <=> Dodecanoyl-[acyl-carrier protein]. Dodecanoyl-[acyl-carrier protein] + NAD+ <=> trans-Dodec-2-enoyl-[acp] + NADH + H+ (R04724, EC 1.3.1.9). Catalysed by enoyl-[acyl-carrier protein] reductase I: fabI. Alternatively: Dodecanoyl-[acyl-carrier protein] + NADP+ <=> trans-Dodec-2-enoyl-[acp] + NADPH + H+ (R04725, EC 1.3.1.10). Catalysed by enoyl-[acyl-carrier protein] reductase I: fabI.
Step 21: Dodecanoyl-[acyl-carrier protein] + Malonyl-[acyl-carrier protein] => 3-Oxotetradecanoyl-[acp]. Dodecanoyl-[acyl-carrier protein] + Malonyl-[acyl-carrier protein] <=> 3-Oxotetradecanoyl-[acp] + CO2 + Acyl-carrier protein (R04726, EC 2.3.1.179, 2.3.1.41). Catalysed by 3-oxoacyl-[acyl-carrier-protein] synthase I: fabB; 3-oxoacyl-[acyl-carrier-protein] synthase II: FJV43_32260.
Step 22: 3-Oxotetradecanoyl-[acp] <=> (3R)-3-Hydroxytetradecanoyl-[acyl-carrier protein]. (3R)-3-Hydroxytetradecanoyl-[acyl-carrier protein] + NADP+ <=> 3-Oxotetradecanoyl-[acp] + NADPH + H+ (R04566, EC 1.1.1.100). Catalysed by 3-oxoacyl-[acyl-carrier protein] reductase: FJV43_12950, FJV43_27100.
Step 23: (3R)-3-Hydroxytetradecanoyl-[acyl-carrier protein] <=> trans-Tetradec-2-enoyl-[acp]. (3R)-3-Hydroxytetradecanoyl-[acyl-carrier protein] <=> trans-Tetradec-2-enoyl-[acp] + H2O (R04568, EC 4.2.1.59). Catalysed by 3-hydroxyacyl-[acyl-carrier protein] dehydratase / trans-2-decenoyl-[acyl-carrier protein] isomerase: fabA.
Step 24: trans-Tetradec-2-enoyl-[acp] <=> Tetradecanoyl-[acp]. Tetradecanoyl-[acp] + NAD+ <=> trans-Tetradec-2-enoyl-[acp] + NADH + H+ (R04966, EC 1.3.1.9). Catalysed by enoyl-[acyl-carrier protein] reductase I: fabI. Alternatively: Tetradecanoyl-[acp] + NADP+ <=> trans-Tetradec-2-enoyl-[acp] + NADPH + H+ (R04967, EC 1.3.1.10). Catalysed by enoyl-[acyl-carrier protein] reductase I: fabI.
Step 25: Tetradecanoyl-[acp] + Malonyl-[acyl-carrier protein] => 3-Oxohexadecanoyl-[acp]. Tetradecanoyl-[acp] + Malonyl-[acyl-carrier protein] <=> 3-Oxohexadecanoyl-[acp] + CO2 + Acyl-carrier protein (R04968, EC 2.3.1.179, 2.3.1.41). Catalysed by 3-oxoacyl-[acyl-carrier-protein] synthase I: fabB; 3-oxoacyl-[acyl-carrier-protein] synthase II: FJV43_32260.
Step 26: 3-Oxohexadecanoyl-[acp] <=> (3R)-3-Hydroxypalmitoyl-[acyl-carrier protein]. (3R)-3-Hydroxypalmitoyl-[acyl-carrier protein] + NADP+ <=> 3-Oxohexadecanoyl-[acp] + NADPH + H+ (R04543, EC 1.1.1.100). Catalysed by 3-oxoacyl-[acyl-carrier protein] reductase: FJV43_12950, FJV43_27100.
Step 27: (3R)-3-Hydroxypalmitoyl-[acyl-carrier protein] <=> trans-Hexadec-2-enoyl-[acp]. (3R)-3-Hydroxypalmitoyl-[acyl-carrier protein] <=> trans-Hexadec-2-enoyl-[acp] + H2O (R04544, EC 4.2.1.59). Catalysed by 3-hydroxyacyl-[acyl-carrier protein] dehydratase / trans-2-decenoyl-[acyl-carrier protein] isomerase: fabA.
Step 28: trans-Hexadec-2-enoyl-[acp] <=> Hexadecanoyl-[acp]. Hexadecanoyl-[acp] + NAD+ <=> trans-Hexadec-2-enoyl-[acp] + NADH + H+ (R04969, EC 1.3.1.9). Catalysed by enoyl-[acyl-carrier protein] reductase I: fabI. Alternatively: Hexadecanoyl-[acp] + NADP+ <=> trans-Hexadec-2-enoyl-[acp] + NADPH + H+ (R04970, EC 1.3.1.10). Catalysed by enoyl-[acyl-carrier protein] reductase I: fabI.

Further reactions
Hexadecanoic acid => Palmitoyl-CoA. ATP + Hexadecanoic acid + CoA <=> AMP + Palmitoyl-CoA + Diphosphate (R01280, EC 6.2.1.3). Catalysed by long-chain-fatty-acid---CoA ligase: FJV43_15075, FJV43_31835.
Acyl-[acyl-carrier protein] + Malonyl-[acyl-carrier protein] => 3-Oxoacyl-[acyl-carrier protein]. Acyl-[acyl-carrier protein] + Malonyl-[acyl-carrier protein] <=> 3-Oxoacyl-[acyl-carrier protein] + CO2 + Acyl-carrier protein (R02768, EC 2.3.1.179, 2.3.1.41). Catalysed by 3-oxoacyl-[acyl-carrier-protein] synthase I: fabB; 3-oxoacyl-[acyl-carrier-protein] synthase II: FJV43_32260.
3-Oxoacyl-[acyl-carrier protein] <=> (3R)-3-Hydroxyacyl-[acyl-carrier protein]. (3R)-3-Hydroxyacyl-[acyl-carrier protein] + NADP+ <=> 3-Oxoacyl-[acyl-carrier protein] + NADPH + H+ (R02767, EC 1.1.1.100). Catalysed by 3-oxoacyl-[acyl-carrier protein] reductase: FJV43_12950, FJV43_27100.
(3R)-3-Hydroxyacyl-[acyl-carrier protein] <=> trans-2,3-Dehydroacyl-[acyl-carrier protein]. (3R)-3-Hydroxyacyl-[acyl-carrier protein] <=> trans-2,3-Dehydroacyl-[acyl-carrier protein] + H2O (R10208, EC 4.2.1.59). Catalysed by 3-hydroxyacyl-[acyl-carrier protein] dehydratase / trans-2-decenoyl-[acyl-carrier protein] isomerase: fabA.
trans-2,3-Dehydroacyl-[acyl-carrier protein] <=> Acyl-[acyl-carrier protein]. Acyl-[acyl-carrier protein] + NAD+ <=> trans-2,3-Dehydroacyl-[acyl-carrier protein] + NADH + H+ (R01403, EC 1.3.1.9). Catalysed by enoyl-[acyl-carrier protein] reductase I: fabI.
trans-2,3-Dehydroacyl-[acyl-carrier protein] <=> Acyl-[acyl-carrier protein]. Acyl-[acyl-carrier protein] + NADP+ <=> trans-2,3-Dehydroacyl-[acyl-carrier protein] + NADPH + H+ (R01404, EC 1.3.1.10). Catalysed by enoyl-[acyl-carrier protein] reductase I: fabI.
Hexadecanoyl-[acp] + Malonyl-[acyl-carrier protein] => 3-Oxostearoyl-[acp]. Hexadecanoyl-[acp] + Malonyl-[acyl-carrier protein] <=> 3-Oxostearoyl-[acp] + Acyl-carrier protein + CO2 (R07762, EC 2.3.1.179, 2.3.1.41). Catalysed by 3-oxoacyl-[acyl-carrier-protein] synthase I: fabB; 3-oxoacyl-[acyl-carrier-protein] synthase II: FJV43_32260.
3-Oxostearoyl-[acp] <=> (3R)-3-Hydroxyoctadecanoyl-[acyl-carrier protein]. 3-Oxostearoyl-[acp] + NADPH + H+ <=> (3R)-3-Hydroxyoctadecanoyl-[acyl-carrier protein] + NADP+ (R07763, EC 1.1.1.100). Catalysed by 3-oxoacyl-[acyl-carrier protein] reductase: FJV43_12950, FJV43_27100.
(2E)-Octadecenoyl-[acp] <=> Octadecanoyl-[acyl-carrier protein]. (2E)-Octadecenoyl-[acp] + NADH + H+ <=> Octadecanoyl-[acyl-carrier protein] + NAD+ (R07765, EC 1.3.1.9). Catalysed by enoyl-[acyl-carrier protein] reductase I: fabI.
trans-Dec-2-enoyl-[acp] <=> cis-Dec-3-enoyl-[acp] (R07639, EC 5.3.3.14). Catalysed by 3-hydroxyacyl-[acyl-carrier protein] dehydratase / trans-2-decenoyl-[acyl-carrier protein] isomerase: fabA.
Long-chain fatty acid => Long-chain acyl-CoA. ATP + Long-chain fatty acid + CoA <=> AMP + Diphosphate + Long-chain acyl-CoA (R00390, EC 6.2.1.3). Catalysed by long-chain-fatty-acid---CoA ligase: FJV43_15075, FJV43_31835.

Modules complete in this genome
beta-Oxidation, acyl-CoA synthesis (M00086)
Fatty acid biosynthesis, elongation (M00083)
